# Cardiolipin Biosynthesis CL(i-12:0/i-12:0/a-15:0/i-20:0) (SMP0051112, PW052020)

Organism: Homo sapiens
Category: Disease

## Description
Cardiolipin (CL) is an important component of the inner mitochondrial membrane where it constitutes about 20% of the total lipid composition. It is essential for the optimal function of numerous enzymes that are involved in mitochondrial energy metabolism. (Wikipedia) Cardiolipin biosynthesis occurs mainly in the mitochondria, but there also exists an alternative synthesis route for CDP-diacylglycerol that takes place in the endoplasmic reticulum. This second route may supplement this pathway. All membrane-localized enzymes are coloured dark green in the image. First, dihydroxyacetone phosphate (or glycerone phosphate) from glycolysis is used by the cytosolic enzyme glycerol-3-phosphate dehydrogenase [NAD(+)] to synthesize sn-glycerol 3-phosphate. Second, the mitochondrial outer membrane enzyme glycerol-3-phosphate acyltransferase esterifies an acyl-group to the sn-1 position of sn-glycerol 3-phosphate to form 1-acyl-sn-glycerol 3-phosphate (lysophosphatidic acid or LPA). Third, the enzyme 1-acyl-sn-glycerol-3-phosphate acyltransferase converts LPA into phosphatidic acid (PA or 1,2-diacyl-sn-glycerol 3-phosphate) by esterifying an acyl-group to the sn-2 position of the glycerol backbone. PA is then transferred to the inner mitochondrial membrane to continue cardiolipin synthesis. Fourth, magnesium-dependent phosphatidate cytidylyltransferase catalyzes the conversion of PA into CDP-diacylglycerol. Fifth, CDP-diacylglycerol--glycerol-3-phosphate 3-phosphatidyltransferase synthesizes phosphatidylglycerophosphate (PGP). Sixth, phosphatidylglycerophosphatase and protein-tyrosine phosphatase dephosphorylates PGP to form phosphatidylglycerol (PG). Last, cardiolipin synthase catalyzes the synthesis of cardiolipin by transferring a phosphatidyl group from a second CDP-diacylglycerol to PG. It requires a divalent metal cation cofactor. Newly synthesized cardiolipins undergo remodeling, a process carried out by the enzyme tafazzin. A mutated tafazzin gene disrupts this post-synthetic remodeling and causes Barth syndrome (BTHS), an X-linked human disease (PMID: 16973164). BTHS patients seem to lack acyl specificity and consequently, many potential cardiolipin species can exist (PMID: 16226238).

## Reactions
1. NADH + Dihydroxyacetone phosphate + Hydrogen Ion => NAD + Glycerol 3-phosphate; catalysed by Glycerol-3-phosphate dehydrogenase [NAD(+)], cytoplasmic (GPD1)
2. Isododecanoyl-CoA + Glycerol 3-phosphate => Coenzyme A + LPA(i-12:0/0:0); catalysed by Glycerol-3-phosphate acyltransferase 1, mitochondrial (GPAM)
3. LPA(i-12:0/0:0) + Isododecanoyl-CoA => Coenzyme A + PA(i-12:0/i-12:0); catalysed by 1-acyl-sn-glycerol-3-phosphate acyltransferase epsilon (AGPAT5)
4. PA(i-12:0/i-12:0) + Cytidine triphosphate => Pyrophosphate + CDP-DG(i-12:0/i-12:0); catalysed by Phosphatidate cytidylyltransferase 2 (CDS2); EC 2.7.7.41
5. CDP-DG(i-12:0/i-12:0) + Glycerol 3-phosphate => Cytidine monophosphate + PGP(i-12:0/i-12:0); catalysed by CDP-diacylglycerol--glycerol-3-phosphate 3-phosphatidyltransferase, mitochondrial (PGS1); EC 2.7.8.5
6. Water + PGP(i-12:0/i-12:0) => PG(i-12:0/i-12:0) + Phosphate; catalysed by Phosphatidylglycerophosphatase and protein-tyrosine phosphatase 1 (PTPMT1)
7. PG(i-12:0/i-12:0) + CDP-DG(a-15:0/i-20:0) => Cytidine monophosphate + CL(i-12:0/i-12:0/a-15:0/i-20:0); catalysed by Cardiolipin synthase (CRLS1)

## Linked pathways
Glycolysis via Dihydroxyacetone phosphate

## Proteins
Phosphatidate cytidylyltransferase 2 (CDS2, O95674); Cardiolipin synthase (CRLS1, Q9UJA2); CDP-diacylglycerol--glycerol-3-phosphate 3-phosphatidyltransferase, mitochondrial (PGS1, Q32NB8); Glycerol-3-phosphate acyltransferase 1, mitochondrial (GPAM, Q9HCL2); Glycerol-3-phosphate dehydrogenase [NAD(+)], cytoplasmic (GPD1, P21695); Phosphatidylglycerophosphatase and protein-tyrosine phosphatase 1 (PTPMT1, Q8WUK0); 1-acyl-sn-glycerol-3-phosphate acyltransferase epsilon (AGPAT5, Q9NUQ2)

## Metabolites
CDP-DG(a-15:0/i-20:0); CDP-DG(i-12:0/i-12:0); CL(i-12:0/i-12:0/a-15:0/i-20:0); Coenzyme A; Cytidine monophosphate; Cytidine triphosphate; Dihydroxyacetone phosphate; Glycerol 3-phosphate; Hydrogen Ion; Isododecanoyl-CoA; LPA(i-12:0/0:0); NAD; NADH; PA(i-12:0/i-12:0); PG(i-12:0/i-12:0); PGP(i-12:0/i-12:0); Phosphate; Pyrophosphate; Water

## References
PMID 16678169, PMID 21173190, PMID 22409430, PMID 18238778, PMID 16460752, PMID 24549054, PMID 7772607, PMID 14702039, PMID 17974005